One subsystem of 889201.20 (emmamglass/ProbioticsAndWomensHealth), a genome-scale metabolic model of Streptococcus cristatus ATCC 51100: 14 reactions and 20 genes.
The model file names no subsystems; reactions are grouped by the subsystem or pathway that their identifiers have in BiGG, VMH, KEGG or MetaCyc, so a group may be only a fragment of its pathway.
Identifiers like soi:I872_02495 are KEGG genes, often of other species, which seem to stand in for this genome's matching genes.

- Ribose 1-phosphate <=> alpha-D-Ribose 5-phosphate in the cytosol. Phosphoglucomutase (EC 5.4.2.2, 5.4.2.7), encoded by soi:I872_02495 or salx:SALLE_v1c03860 or soi:I872_04700.
- D-Xylulose5-phosphate + alpha-D-Ribose 5-phosphate <=> Sedoheptulose7-phosphate + Glyceraldehyde3-phosphate in the cytosol. Transketolase (EC 2.2.1.1), encoded by apv:Apar_0129 or soi:I872_06210.
- D-Xylulose5-phosphate + D-Erythrose4-phosphate <=> Glyceraldehyde3-phosphate + 6-O-phosphonato-beta-D-fructofuranose in the cytosol. D-Fructose 6-phosphate:D-glyceraldehyde-3-phosphate glycolaldehyde transferase (EC 2.2.1.1), encoded by apv:Apar_0129 or soi:I872_06210.
- deoxyribose-5-phosphate <=> Acetaldehyde + Glyceraldehyde3-phosphate in the cytosol. 2-Deoxy-D-Ribose-5-Phosphate Acetaldehyde-Lyase (D-Glyceraldehyde-3-Phosphate-Forming) (EC 4.1.2.4), encoded by soi:I872_03545.
- deoxyribose-1-phosphate <=> deoxyribose-5-phosphate in the cytosol. 2-Deoxy-D-ribose 1-phosphate 1,5-phosphomutase (EC 5.4.2.7), encoded by soi:I872_02495.
- ADP + H+ + deoxyribose-5-phosphate <=> Thyminose + ATP in the cytosol. Deoxyribokinase (EC 2.7.1.15), encoded by mbj:KQ51_01759 or phei:NCTC12003_01174 or dzc:W909_18640.
- ATP + D-Ribose <=> ribose-5-phosphate + ADP + H+ in the cytosol. Ribokinase (EC 2.7.1.15), encoded by mbj:KQ51_01759 or phei:NCTC12003_01174 or dzc:W909_18640.
- ribose-5-phosphate <=> D-Ribulose5-phosphate in the cytosol. 5-phosphoribose isomerase (EC 5.3.1.6), encoded by soi:I872_02490.
- D-Ribulose5-phosphate <=> D-Xylulose5-phosphate in the cytosol. Erythrose-4-Phosphate Epimerase (EC 5.1.3.1), encoded by soi:I872_09200.
- 6-Phospho-D-gluconate + NADP <=> NADPH + CO2 + D-Ribulose5-phosphate in the cytosol. Phosphogluconate Dehydrogenase (Decarboxylating) (EC 1.1.1.351, 1.1.1.44), encoded by smb:smi_1750 or snu:SPNA45_01674.
- ATP + ribose-5-phosphate <=> AMP + H+ + PRPP in the cytosol. 5-phosphoribose pyrophosphorylase (EC 2.7.6.1), encoded by soi:I872_00090 or soi:I872_04745.
- Glycerate + ATP <=> 2-Phospho-D-glycerate + ADP + H+ in the cytosol. ATP:(R)-glycerate 2-phosphotransferase (EC 2.7.1.-, 2.7.1.165, 2.7.1.31), encoded by ski:D7D50_06500 or soi:I872_02860 or caer:CSV91_07250.
- NADP + beta-D-Glucose 6-phosphate <=> 6-phospho-D-glucono-1-5-lactone + NADPH + H+ in the cytosol. 6-phosphoglucose dehydrogenase (EC 1.1.1.49), encoded by soi:I872_05870.
- H2O + 6-phospho-D-glucono-1-5-lactone <=> H+ + 6-Phospho-D-gluconate in the cytosol. 6-Phosphogluconolactonase (EC 3.1.1.31), encoded by soi:I872_02960.

Subsystem: Pentose phosphate pathway